One subsystem of Path2Models BMID000000141073, a genome-scale metabolic model of Mycobacterium gilvum (strain PYR-GCK): 1 reaction and 3 genes.
The model assigns no subsystems; reactions are grouped by the KEGG pathway of their KEGG reaction, so a group may be only a fragment of its pathway. Arrows are two-way because the pipeline did not curate directions.

1. Acetyl-CoA:carbon-dioxide ligase (ADP-forming), EC 6.4.1.2
   H(+) + malonyl-CoA(5-) + ADP + phosphate <-> acetyl-CoA(4-) + ATP + bicarbonate  (intracellular)
   Genes: Mflv_1754 or Mflv_2553 or Mflv_4784

Genes: Mflv_1754, Mflv_2553, Mflv_4784

Subsystem: Tetracycline biosynthesis